729.347 (emmamglass/PATHGENN): Chloroalkane and chloroalkene degradation
Organism: Parahaemophilus parainfluenzae
7 reactions and 4 genes.
The model file names no subsystems; reactions are grouped by the subsystem or pathway that their identifiers have in BiGG, VMH, KEGG or MetaCyc, so a group may be only a fragment of its pathway.
Gene identifiers with a prefix, such as aseg:NCTC10977_01488, appear to be sequence matches in KEGG and can belong to other species.

1. Chloroacetaldehyde:NAD+ oxidoreductase, EC 1.2.1.-, 1.2.1.3
   2-Chloroethanal + H2O + NAD <=> Chloroacetic acid + NADH + 2 H+  (cytosol)
   Genes: aseg:NCTC10977_01488

2. cis-1,3-Dichloropropene chlorohydrolase, EC 3.8.1.5
   cis-1,3-Dichloropropene + H2O <=> H+ + Cl- + cis-3-Chloro-2-propene-1-ol  (cytosol)
   Genes: dia:Dtpsy_1592

3. 1,2-Dichloroethane halidohydrolase, EC 3.8.1.5
   Dutch liquid + H2O <=> 2-Chloroethanol + H+ + Cl-  (cytosol)
   Genes: dia:Dtpsy_1592

4. trans-1,3-Dichloropropene chlorohydrolase, EC 3.8.1.5
   trans-1,3-Dichloropropene + H2O <=> trans-3-Chloro-2-propene-1-ol + H+ + Cl-  (cytosol)
   Genes: dia:Dtpsy_1592

5. cis-3-Chloro-2-propene-1-ol:NAD+ oxidoreductase, EC 1.1.1.1
   cis-3-Chloro-2-propene-1-ol + NAD <=> NADH + H+ + cis-3-Chloroallyl aldehyde  (cytosol)
   Genes: hpaa:E5Q53_10180

6. rxn06890, EC 1.2.1.3
   cis-3-Chloroallyl aldehyde + H2O => cis-3-Chloroacrylic acid + 3 H+  (cytosol)
   Genes: aseg:NCTC10977_01488

7. Reduced Ferredoxin:Acetylene Oxidoreductase (Atp-Hydrolysing), EC 1.18.6.1
   Ethyne + H2O + ATP + H+ + Reducedferredoxin <=> Ethylene + ADP + Phosphate + Oxidizedferredoxin  (cytosol)
   Genes: rob:CK5_16530

Genes: aseg:NCTC10977_01488, hpaa:E5Q53_10180, dia:Dtpsy_1592, rob:CK5_16530